Microbial metabolism in diverse environments - Flammeovirga yaeyamensis (part 2 of 2)
KEGG pathway fya01120
Organism: Flammeovirga yaeyamensis (Prokaryotes > Bacteria > Bacteroidota > Flammeovirga)
The steps and any description are KEGG's general ones. This genome's genes are matched to them by orthology.

Further reactions:
  (S)-3-Hydroxybutanoyl-CoA <=> Acetoacetyl-CoA. (S)-3-Hydroxybutanoyl-CoA + NADP+ <=> Acetoacetyl-CoA + NADPH + H+ (R01976, EC 1.1.1.157). Catalysed by 3-hydroxybutyryl-CoA dehydrogenase: KMW28_12305.
  L-Glutamate <=> L-Glutamine. 2 L-Glutamate + NADP+ <=> L-Glutamine + 2-Oxoglutarate + NADPH + H+ (R00114, EC 1.4.1.13). Catalysed by glutamate synthase (NADPH) large chain: gltB; glutamate synthase (NADPH) small chain: KMW28_08190.
  L-Glutamate <=> 2-Oxoglutarate. L-Glutamate + NAD+ + H2O <=> 2-Oxoglutarate + Ammonia + NADH + H+ (R00243, EC 1.4.1.3). Catalysed by glutamate dehydrogenase (NAD(P)+): KMW28_04110.
  2-Oxoglutarate <=> Succinyl-CoA. 2-Oxoglutarate + CoA + NAD+ <=> Succinyl-CoA + CO2 + NADH + H+ (R08549, EC 1.2.1.105). Catalysed by 2-oxoglutarate dehydrogenase E1 component: KMW28_08980; dihydrolipoyl dehydrogenase: lpdA; 2-oxoglutarate dehydrogenase E2 component (dihydrolipoamide succinyltransferase): KMW28_03185, odhB (KMW28_08990).
  4-Aminobutanoate <=> Succinate semialdehyde. 4-Aminobutanoate + 2-Oxoglutarate <=> Succinate semialdehyde + L-Glutamate (R01648, EC 2.6.1.19). Catalysed by 4-aminobutyrate aminotransferase: KMW28_08795.
  L-Glutamate <=> L-Glutamyl-tRNA(Glu). tRNA(Glu) + L-Glutamate + ATP <=> L-Glutamyl-tRNA(Glu) + Diphosphate + AMP (R05578, EC 6.1.1.17). Catalysed by glutamyl-tRNA synthetase: KMW28_14050.
  L-Glutamyl-tRNA(Glu) <=> (S)-4-Amino-5-oxopentanoate. L-Glutamyl-tRNA(Glu) + NADPH + H+ <=> (S)-4-Amino-5-oxopentanoate + tRNA(Glu) + NADP+ (R04109, EC 1.2.1.70). Catalysed by glutamyl-tRNA reductase: hemA (KMW28_05440), hemA (KMW28_07185).
  (S)-4-Amino-5-oxopentanoate <=> 5-Aminolevulinate. 5-Aminolevulinate <=> (S)-4-Amino-5-oxopentanoate (R02272, EC 5.4.3.8). Catalysed by glutamate-1-semialdehyde 2,1-aminomutase: hemL (KMW28_09235).
  5-Aminolevulinate <=> Porphobilinogen. 2 5-Aminolevulinate <=> Porphobilinogen + 2 H2O (R00036, EC 4.2.1.24). Catalysed by porphobilinogen synthase: hemB (KMW28_13850).
  Porphobilinogen <=> Hydroxymethylbilane. 4 Porphobilinogen + H2O <=> Hydroxymethylbilane + 4 Ammonia (R00084, EC 2.5.1.61). Catalysed by hydroxymethylbilane synthase: hemC (KMW28_19915).
  Hydroxymethylbilane <=> Uroporphyrinogen III. Hydroxymethylbilane <=> Uroporphyrinogen III + H2O (R03165, EC 4.2.1.75). Catalysed by uroporphyrinogen-III synthase: KMW28_20340.
  Uroporphyrinogen III <=> Precorrin 2. 2 S-Adenosyl-L-methionine + Uroporphyrinogen III <=> 2 S-Adenosyl-L-homocysteine + Precorrin 2 (R03194, EC 2.1.1.107). Catalysed by uroporphyrin-III C-methyltransferase: cobA (KMW28_06900), cobA (KMW28_07610).
  Isocitrate <=> Glyoxylate. Isocitrate <=> Succinate + Glyoxylate (R00479, EC 4.1.3.1). Catalysed by isocitrate/methylisocitrate lyase: aceA (KMW28_09515).
  3-Phospho-D-glycerate <=> 3-Phosphonooxypyruvate. 3-Phospho-D-glycerate + NAD+ <=> 3-Phosphonooxypyruvate + NADH + H+ (R01513, EC 1.1.1.95). Catalysed by D-3-phosphoglycerate dehydrogenase / 2-oxoglutarate reductase: KMW28_02900, serA (KMW28_07830).
  Glycerone phosphate <=> Methylglyoxal. Glycerone phosphate <=> Methylglyoxal + Orthophosphate (R01016, EC 4.2.3.3). Catalysed by methylglyoxal synthase: KMW28_10960.
  D-Ribose 5-phosphate <=> 5-Phospho-alpha-D-ribose 1-diphosphate. ATP + D-Ribose 5-phosphate <=> AMP + 5-Phospho-alpha-D-ribose 1-diphosphate (R01049, EC 2.7.6.1). Catalysed by ribose-phosphate pyrophosphokinase: KMW28_00710.
  Glutaconyl-1-CoA <=> Crotonoyl-CoA. Glutaconyl-1-CoA <=> Crotonoyl-CoA + CO2 (R03028, EC 1.3.8.6, 7.2.4.5). Catalysed by carboxybiotin decarboxylase: KMW28_11490, KMW28_18105; glutaconyl-CoA/methylmalonyl-CoA decarboxylase subunit gamma: KMW28_11495; glutaconyl-CoA/methylmalonyl-CoA decarboxylase subunit delta: KMW28_11500.
  L-Serine <=> O-Acetyl-L-serine. L-Serine + Acetyl-CoA <=> O-Acetyl-L-serine + CoA (R00586, EC 2.3.1.30). Catalysed by serine O-acetyltransferase: KMW28_06275.
  Hydrogen sulfide + O-Acetyl-L-serine <=> Acetate + L-Cysteine. O-Acetyl-L-serine + Hydrogen sulfide <=> L-Cysteine + Acetate (R00897, EC 2.5.1.47). Catalysed by cysteine synthase: cysK (KMW28_20105).
  L-Serine <=> 5,10-Methylenetetrahydromethanopterin. L-Serine + 5,6,7,8-Tetrahydromethanopterin <=> 5,10-Methylenetetrahydromethanopterin + Glycine + H2O (R09099, EC 2.1.2.1). Catalysed by glycine hydroxymethyltransferase: KMW28_20280.
  2-Phospho-D-glycerate <=> 3-Phospho-D-glycerate (R01518, EC 5.4.2.12). Catalysed by 2,3-bisphosphoglycerate-independent phosphoglycerate mutase: gpmI (KMW28_18505).
  alpha-D-Glucose 6-phosphate <=> beta-D-Fructose 6-phosphate (R02740, EC 5.3.1.9). Catalysed by glucose-6-phosphate isomerase: pgi; glucose-6-phosphate isomerase, archaeal: KMW28_20670, KMW28_20685.
  Homogentisate <=> 4-Maleylacetoacetate. Homogentisate + Oxygen <=> 4-Maleylacetoacetate (R02519, EC 1.13.11.5). Catalysed by homogentisate 1,2-dioxygenase: KMW28_10060.
  Methylamine <=> N-Methyl-L-glutamate. Methylamine + L-Glutamate <=> Ammonia + N-Methyl-L-glutamate (R01586, EC 2.1.1.21). Catalysed by methylamine---glutamate N-methyltransferase subunit C: KMW28_03710.
  2-Dehydro-3-deoxy-D-gluconate <=> (4S)-4,6-Dihydroxy-2,5-dioxohexanoate. 2-Dehydro-3-deoxy-D-gluconate + NAD+ <=> (4S)-4,6-Dihydroxy-2,5-dioxohexanoate + NADH + H+ (R01542, EC 1.1.1.127). Catalysed by 2-dehydro-3-deoxy-D-gluconate 5-dehydrogenase: KMW28_04425, KMW28_22050.
  L-Aspartate 4-semialdehyde <=> (2S,4S)-4-Hydroxy-2,3,4,5-tetrahydrodipicolinate. L-Aspartate 4-semialdehyde + Pyruvate <=> (2S,4S)-4-Hydroxy-2,3,4,5-tetrahydrodipicolinate + H2O (R10147, EC 4.3.3.7). Catalysed by 4-hydroxy-tetrahydrodipicolinate synthase: dapA (KMW28_11585).
  L-2,4-Diaminobutanoate <=> 1,3-Diaminopropane. L-2,4-Diaminobutanoate <=> 1,3-Diaminopropane + CO2 (R07650, EC 4.1.1.86). Catalysed by L-2,4-diaminobutyrate decarboxylase: KMW28_17315.
  3-Hydroxypimeloyl-CoA <=> 3-Oxopimeloyl-CoA. 3-Hydroxypimeloyl-CoA + NAD+ <=> 3-Oxopimeloyl-CoA + NADH + H+ (R05305, EC 1.1.1.35). Catalysed by 3-hydroxyacyl-CoA dehydrogenase: KMW28_02015.
  3-Oxopimeloyl-CoA <=> Glutaryl-CoA. 3-Oxopimeloyl-CoA + CoA <=> Glutaryl-CoA + Acetyl-CoA (R05586, EC 2.3.1.16). Catalysed by acetyl-CoA acyltransferase: KMW28_02020.
  Ammonia <=> L-Glutamine. ATP + L-Glutamate + Ammonia <=> ADP + Orthophosphate + L-Glutamine (R00253, EC 6.3.1.2). Catalysed by glutamine synthetase: KMW28_08395, KMW28_14110, KMW28_16430.
  3'-Phosphoadenylyl sulfate <=> Adenylyl sulfate. 3'-Phosphoadenylyl sulfate + H2O <=> Adenylyl sulfate + Orthophosphate (R00508, EC 3.1.3.7). Catalysed by 3'(2'), 5'-bisphosphate nucleotidase: cysQ (KMW28_13595), KMW28_25475; bifunctional oligoribonuclease and PAP phosphatase NrnA: KMW28_01255.
  O-Succinyl-L-homoserine + Hydrogen sulfide <=> L-Homocysteine + Succinate (R01288, EC 2.5.1.-). Catalysed by O-succinylhomoserine sulfhydrylase: KMW28_15130.
  Thiosulfate <=> Sulfite. Thiosulfate + Cyanide ion <=> Sulfite + Thiocyanate (R01931, EC 2.8.1.1). Catalysed by thiosulfate/3-mercaptopyruvate sulfurtransferase: KMW28_25935; thiosulfate sulfurtransferase: KMW28_12035, KMW28_13360.
  UDP-glucose <=> UDP-glucuronate. UDP-glucose + H2O + 2 NAD+ <=> UDP-glucuronate + 2 NADH + 2 H+ (R00286, EC 1.1.1.22). Catalysed by UDPglucose 6-dehydrogenase: KMW28_13710.
  (R)-Lactate <=> Pyruvate. (R)-Lactate + NAD+ <=> Pyruvate + NADH + H+ (R00704, EC 1.1.1.28). Catalysed by D-lactate dehydrogenase: KMW28_13070.
  Ethanol <=> Acetaldehyde. Ethanol + NADP+ <=> Acetaldehyde + NADPH + H+ (R00746, EC 1.1.1.2). Catalysed by alcohol dehydrogenase (NADP+): KMW28_14620.
  D-Fructose 1-phosphate <=> Glycerone phosphate. D-Fructose 1-phosphate <=> Glycerone phosphate + D-Glyceraldehyde (R02568, EC 4.1.2.13). Catalysed by fructose-bisphosphate aldolase, class II: fbaA.
  D-Glucose 1-phosphate <=> alpha-D-Glucose. D-Glucose 1-phosphate + H2O <=> alpha-D-Glucose + Orthophosphate (R00947, EC 3.1.3.10). Catalysed by glucose-1-phosphatase: KMW28_02770.
  alpha-D-Glucose <=> beta-D-Glucose (R01602, EC 5.1.3.3). Catalysed by aldose 1-epimerase: KMW28_21885, KMW28_22030, KMW28_27520.
  beta-D-Glucose <=> beta-D-Glucose 6-phosphate. ATP + beta-D-Glucose <=> ADP + beta-D-Glucose 6-phosphate (R01600, EC 2.7.1.2). Catalysed by glucokinase: KMW28_11530, KMW28_19480, KMW28_19490, KMW28_20680.
  alpha-D-Glucose <=> alpha-D-Glucose 6-phosphate. ATP + alpha-D-Glucose <=> ADP + alpha-D-Glucose 6-phosphate (R01786, EC 2.7.1.2). Catalysed by glucokinase: KMW28_11530, KMW28_19480, KMW28_19490, KMW28_20680.
  D-Glucose 1-phosphate <=> alpha-D-Glucose 6-phosphate (R00959, EC 5.4.2.2). Catalysed by phosphoglucomutase: KMW28_13970.
  Butanoyl-CoA <=> Crotonoyl-CoA. Butanoyl-CoA + NAD+ <=> Crotonoyl-CoA + NADH + H+ (R01171, EC 1.3.1.44). Catalysed by enoyl-[acyl-carrier protein] reductase / trans-2-enoyl-CoA reductase (NAD+): fabV (KMW28_17110).
  Butanoyl-CoA <=> Crotonoyl-CoA. Butanoyl-CoA + FAD <=> FADH2 + Crotonoyl-CoA (R01175, EC 1.3.8.1). Catalysed by butyryl-CoA dehydrogenase: KMW28_02465.
  2-Deoxy-5-keto-D-gluconic acid 6-phosphate <=> Glycerone phosphate. 2-Deoxy-5-keto-D-gluconic acid 6-phosphate <=> 3-Oxopropanoate + Glycerone phosphate (R05378, EC 4.1.2.29). Catalysed by 6-phospho-5-dehydro-2-deoxy-D-gluconate aldolase: KMW28_18160.
  Cholesterol <=> Cholest-4-en-3-one. Cholesterol + Oxygen <=> Cholest-4-en-3-one + Hydrogen peroxide (R01459, EC 1.1.3.6). Catalysed by cholesterol oxidase: KMW28_10650.
  D-Glucuronate <=> D-Fructuronate (R01482, EC 5.3.1.12). Catalysed by glucuronate isomerase: uxaC.
  Pyridoxamine <=> Pyridoxal. Pyridoxamine + H2O + Oxygen <=> Pyridoxal + Ammonia + Hydrogen peroxide (R01710, EC 1.4.3.5). Catalysed by pyridoxamine 5'-phosphate oxidase: pdxH (KMW28_15090).
  Pyridoxine <=> Pyridoxal. Pyridoxine + Oxygen <=> Pyridoxal + Hydrogen peroxide (R01711, EC 1.4.3.5). Catalysed by pyridoxamine 5'-phosphate oxidase: pdxH.
  L-Homoserine <=> O-Phospho-L-homoserine. ATP + L-Homoserine <=> ADP + O-Phospho-L-homoserine (R01771, EC 2.7.1.39). Catalysed by homoserine kinase: KMW28_20170.
  O-Phospho-L-homoserine <=> L-Threonine. O-Phospho-L-homoserine + H2O <=> L-Threonine + Orthophosphate (R01466, EC 4.2.3.1). Catalysed by threonine synthase: thrC (KMW28_18770).
  L-Threonine <=> Glycine. L-Threonine <=> Glycine + Acetaldehyde (R00751, EC 4.1.2.48). Catalysed by threonine aldolase: KMW28_02205.
  L-Homoserine <=> L-Aspartate 4-semialdehyde. L-Homoserine + NAD+ <=> L-Aspartate 4-semialdehyde + NADH + H+ (R01773, EC 1.1.1.3). Catalysed by bifunctional aspartokinase / homoserine dehydrogenase 1: thrA.
  L-Homoserine <=> L-Aspartate 4-semialdehyde. L-Homoserine + NADP+ <=> L-Aspartate 4-semialdehyde + NADPH + H+ (R01775, EC 1.1.1.3). Catalysed by bifunctional aspartokinase / homoserine dehydrogenase 1: thrA.
  L-Homoserine <=> O-Succinyl-L-homoserine. Succinyl-CoA + L-Homoserine <=> CoA + O-Succinyl-L-homoserine (R01777, EC 2.3.1.46). Catalysed by homoserine O-acetyltransferase/O-succinyltransferase: metX (KMW28_07815).
  L-Rhamnose <=> L-Rhamnulose (R02437, EC 5.3.1.14). Catalysed by L-rhamnose isomerase: KMW28_20850.
  (S)-Lactaldehyde <=> (S)-Lactate. (S)-Lactaldehyde + NAD+ + H2O <=> (S)-Lactate + NADH + H+ (R01446, EC 1.2.1.22). Catalysed by lactaldehyde dehydrogenase / glycolaldehyde dehydrogenase: aldA.
  (4R,7R)-4-Isopropenyl-7-methyl-2-oxo-oxepanone <=> (3R)-6-Hydroxy-3-isopropenyl-heptanoate. (4R,7R)-4-Isopropenyl-7-methyl-2-oxo-oxepanone + H2O <=> (3R)-6-Hydroxy-3-isopropenyl-heptanoate (R06390, EC 3.1.1.83). Catalysed by epsilon-lactone hydrolase: KMW28_14320.
  epsilon-Caprolactone <=> 6-Hydroxyhexanoic acid. epsilon-Caprolactone + H2O <=> 6-Hydroxyhexanoic acid (R03751, EC 3.1.1.83). Catalysed by epsilon-lactone hydrolase: KMW28_14320.
  6-Hydroxyhexanoic acid <=> Adipate semialdehyde. 6-Hydroxyhexanoic acid + NADP+ <=> Adipate semialdehyde + NADPH + H+ (R05231, EC 1.1.1.2). Catalysed by alcohol dehydrogenase (NADP+): KMW28_14620.
  LL-2,6-Diaminoheptanedioate <=> meso-2,6-Diaminoheptanedioate (R02735, EC 5.1.1.7). Catalysed by diaminopimelate epimerase: dapF (KMW28_03160).
  meso-2,6-Diaminoheptanedioate <=> L-Lysine. meso-2,6-Diaminoheptanedioate <=> L-Lysine + CO2 (R00451, EC 4.1.1.20). Catalysed by diaminopimelate decarboxylase: KMW28_03850, lysA (KMW28_12075).
  L-Fucose <=> L-Fuculose (R03163, EC 5.3.1.25, 5.3.1.3). Catalysed by L-fucose/D-arabinose isomerase: KMW28_24585.
  L-Fuculose <=> L-Fuculose 1-phosphate. ATP + L-Fuculose <=> ADP + L-Fuculose 1-phosphate (R03241, EC 2.7.1.51). Catalysed by L-fuculokinase: fucK (KMW28_24590).
  L-Fuculose 1-phosphate <=> (S)-Lactaldehyde + Glycerone phosphate. L-Fuculose 1-phosphate <=> Glycerone phosphate + (S)-Lactaldehyde (R02262, EC 4.1.2.17). Catalysed by L-fuculose-phosphate aldolase: KMW28_24555.
  D-Allose 6-phosphate <=> D-Allulose 6-phosphate (R09030, EC 5.3.1.6). Catalysed by ribose 5-phosphate isomerase B: rpiB.
  3-Hydroxy-3-(4-methylpent-3-en-1-yl)glutaryl-CoA <=> 7-Methyl-3-oxo-6-octenoyl-CoA. 3-Hydroxy-3-(4-methylpent-3-en-1-yl)glutaryl-CoA <=> 7-Methyl-3-oxo-6-octenoyl-CoA + Acetate (R08090, EC 4.1.3.4). Catalysed by hydroxymethylglutaryl-CoA lyase: KMW28_07005.
  7-Methyl-3-oxo-6-octenoyl-CoA <=> 5-Methylhex-4-enoyl-CoA + Acetyl-CoA. 7-Methyl-3-oxo-6-octenoyl-CoA + CoA <=> 5-Methylhex-4-enoyl-CoA + Acetyl-CoA (R08091, EC 2.3.1.16). Catalysed by acetyl-CoA acyltransferase: KMW28_02020.
  5-Methyl-3-oxo-4-hexenoyl-CoA <=> 3-Methylcrotonyl-CoA. 5-Methyl-3-oxo-4-hexenoyl-CoA + CoA <=> 3-Methylcrotonyl-CoA + Acetyl-CoA (R08095, EC 2.3.1.16). Catalysed by acetyl-CoA acyltransferase: KMW28_02020.
  O-Phospho-L-serine <=> 3-Phosphonooxypyruvate. O-Phospho-L-serine + 2-Oxoglutarate <=> 3-Phosphonooxypyruvate + L-Glutamate (R04173, EC 2.6.1.52). Catalysed by phosphoserine aminotransferase: KMW28_08770.
  2,3,4,5-Tetrahydrodipicolinate <=> (2S,4S)-4-Hydroxy-2,3,4,5-tetrahydrodipicolinate. 2,3,4,5-Tetrahydrodipicolinate + NAD+ + H2O <=> (2S,4S)-4-Hydroxy-2,3,4,5-tetrahydrodipicolinate + NADH + H+ (R04198, EC 1.17.1.8). Catalysed by 4-hydroxy-tetrahydrodipicolinate reductase: dapB (KMW28_15815).
  2,3,4,5-Tetrahydrodipicolinate <=> (2S,4S)-4-Hydroxy-2,3,4,5-tetrahydrodipicolinate. 2,3,4,5-Tetrahydrodipicolinate + NADP+ + H2O <=> (2S,4S)-4-Hydroxy-2,3,4,5-tetrahydrodipicolinate + NADPH + H+ (R04199, EC 1.17.1.8). Catalysed by 4-hydroxy-tetrahydrodipicolinate reductase: dapB.
  Protoanemonin <=> cis-Acetylacrylate. Protoanemonin + H2O <=> cis-Acetylacrylate (R05510, EC 3.1.1.45). Catalysed by carboxymethylenebutenolidase: KMW28_20205.
  2,3,4,5-Tetrahydrodipicolinate <=> N-Succinyl-2-L-amino-6-oxoheptanedioate. Succinyl-CoA + 2,3,4,5-Tetrahydrodipicolinate + H2O <=> CoA + N-Succinyl-2-L-amino-6-oxoheptanedioate (R04365, EC 2.3.1.117). Catalysed by 2,3,4,5-tetrahydropyridine-2,6-dicarboxylate N-succinyltransferase: KMW28_08065.
  N-Succinyl-LL-2,6-diaminoheptanedioate <=> N-Succinyl-2-L-amino-6-oxoheptanedioate. N-Succinyl-LL-2,6-diaminoheptanedioate + 2-Oxoglutarate <=> N-Succinyl-2-L-amino-6-oxoheptanedioate + L-Glutamate (R04475, EC 2.6.1.17). Catalysed by acetylornithine/N-succinyldiaminopimelate aminotransferase: KMW28_05890.
  cis-4-Carboxymethylenebut-2-en-4-olide <=> 2-Maleylacetate. cis-4-Carboxymethylenebut-2-en-4-olide + H2O <=> 2-Maleylacetate (R03893, EC 3.1.1.45). Catalysed by carboxymethylenebutenolidase: KMW28_20205.
  Chloroacetaldehyde <=> Chloroacetic acid. Chloroacetaldehyde + NAD+ + H2O <=> Chloroacetic acid + NADH + H+ (R05286, EC 1.2.1.3). Catalysed by aldehyde dehydrogenase (NAD+): KMW28_00350, KMW28_04380, KMW28_08800.
  Chloroacetic acid <=> Glycolate. Chloroacetic acid + H2O <=> Glycolate + Hydrochloric acid (R05287, EC 3.8.1.2). Catalysed by 2-haloacid dehalogenase: KMW28_03730.
  trans-3-Chloroallyl aldehyde <=> trans-3-Chloroacrylic acid. trans-3-Chloroallyl aldehyde + H2O <=> trans-3-Chloroacrylic acid + 2 H+ (R05237, EC 1.2.1.3). Catalysed by aldehyde dehydrogenase (NAD+): KMW28_00350, KMW28_04380, KMW28_08800.
  cis-3-Chloroallyl aldehyde <=> cis-3-Chloroacrylic acid. cis-3-Chloroallyl aldehyde + H2O <=> cis-3-Chloroacrylic acid + 2 H+ (R05238, EC 1.2.1.3). Catalysed by aldehyde dehydrogenase (NAD+): KMW28_00350, KMW28_04380, KMW28_08800.
  Benzoylacetyl-CoA <=> Benzoyl-CoA. Benzoylacetyl-CoA + CoA <=> Benzoyl-CoA + Acetyl-CoA (R05506, EC 2.3.1.16). Catalysed by acetyl-CoA acyltransferase: KMW28_02020.
  Phenylpropanoate <=> cis-3-(Carboxy-ethyl)-3,5-cyclo-hexadiene-1,2-diol. Phenylpropanoate + Oxygen + NADH + H+ <=> cis-3-(Carboxy-ethyl)-3,5-cyclo-hexadiene-1,2-diol + NAD+ (R06782, EC 1.14.12.19). Catalysed by 3-phenylpropionate/trans-cinnamate dioxygenase ferredoxin reductase component: KMW28_05670.
  cis-2-Chloro-4-carboxymethylenebut-2-en-1,4-olide <=> 2-Chloromaleylacetate. cis-2-Chloro-4-carboxymethylenebut-2-en-1,4-olide + H2O <=> 2-Chloromaleylacetate (R05511, EC 3.1.1.45). Catalysed by carboxymethylenebutenolidase: KMW28_20205.
  trans-4-Carboxymethylenebut-2-en-4-olide <=> 2-Maleylacetate. trans-4-Carboxymethylenebut-2-en-4-olide + H2O <=> 2-Maleylacetate (R06838, EC 3.1.1.45). Catalysed by carboxymethylenebutenolidase: KMW28_20205.
  D-Mannonate <=> 2-Dehydro-3-deoxy-D-gluconate. D-Mannonate <=> 2-Dehydro-3-deoxy-D-gluconate + H2O (R05606, EC 4.2.1.8). Catalysed by mannonate dehydratase: uxuA (KMW28_19295).
  (4S,7R)-4-Isopropenyl-7-methyl-2-oxo-oxepanone <=> (3S)-6-Hydroxy-3-isopropenyl-heptanoate. (4S,7R)-4-Isopropenyl-7-methyl-2-oxo-oxepanone + H2O <=> (3S)-6-Hydroxy-3-isopropenyl-heptanoate (R06392, EC 3.1.1.83). Catalysed by epsilon-lactone hydrolase: KMW28_14320.
  2,5-Dichloro-carboxymethylenebut-2-en-4-olide <=> 2,5-Dichloro-4-oxohex-2-enedioate. 2,5-Dichloro-carboxymethylenebut-2-en-4-olide + H2O <=> 2,5-Dichloro-4-oxohex-2-enedioate (R06835, EC 3.1.1.45). Catalysed by carboxymethylenebutenolidase: KMW28_20205.
  Trinitrotoluene <=> 4-Hydroxylamino-2,6-dinitrotoluene. Trinitrotoluene + 2 NADPH + 2 H+ <=> 4-Hydroxylamino-2,6-dinitrotoluene + 2 NADP+ + H2O (R08014, EC 1.-.-.-). Catalysed by nitroreductase / dihydropteridine reductase: nfsB (KMW28_25265); N-ethylmaleimide reductase: KMW28_03440, KMW28_07085, KMW28_27600.
  Trinitrotoluene <=> 4-Hydroxylamino-2,6-dinitrotoluene. Trinitrotoluene + 2 NADH + 2 H+ <=> 4-Hydroxylamino-2,6-dinitrotoluene + 2 NAD+ + H2O (R08017, EC 1.-.-.-). Catalysed by nitroreductase / dihydropteridine reductase: nfsB; N-ethylmaleimide reductase: KMW28_03440, KMW28_07085, KMW28_27600.
  Trinitrotoluene <=> 2-Hydroxylamino-4,6-dinitrotoluene. Trinitrotoluene + 2 NADH + 2 H+ <=> 2-Hydroxylamino-4,6-dinitrotoluene + 2 NAD+ + H2O (R08042, EC 1.-.-.-). Catalysed by nitroreductase / dihydropteridine reductase: nfsB; N-ethylmaleimide reductase: KMW28_03440, KMW28_07085, KMW28_27600.
  5-Fluoromuconolactone <=> 2-Maleylacetate. 5-Fluoromuconolactone + H2O <=> 2-Maleylacetate + Hydrofluoric acid (R08120, EC 3.1.1.45). Catalysed by carboxymethylenebutenolidase: KMW28_20205.
  4-Fluoromuconolactone <=> 2-Maleylacetate. 4-Fluoromuconolactone + H2O <=> 2-Maleylacetate + Hydrofluoric acid (R08121, EC 3.1.1.45). Catalysed by carboxymethylenebutenolidase: KMW28_20205.
  L-Fucono-1,5-lactone <=> L-Fuconate. L-Fucono-1,5-lactone + H2O <=> L-Fuconate (R10689, EC 3.1.1.120). Catalysed by L-fucono-1,5-lactonase: KMW28_25195.
  2,3,5-Trichlorodienelactone <=> 2,3,5-Trichloromaleylacetate. 2,3,5-Trichlorodienelactone + H2O <=> 2,3,5-Trichloromaleylacetate (R09136, EC 3.1.1.45). Catalysed by carboxymethylenebutenolidase: KMW28_20205.
  3-Chloro-2-methyldienelactone <=> 3-Chloro-2-methylmaleylacetate. 3-Chloro-2-methyldienelactone + H2O <=> 3-Chloro-2-methylmaleylacetate (R09220, EC 3.1.1.45). Catalysed by carboxymethylenebutenolidase: KMW28_20205.
  2-Chloro-5-methyl-cis-dienelactone <=> 2-Chloro-5-methylmaleylacetate. 2-Chloro-5-methyl-cis-dienelactone + H2O <=> 2-Chloro-5-methylmaleylacetate (R09222, EC 3.1.1.45). Catalysed by carboxymethylenebutenolidase: KMW28_20205.
  3,24-Dioxocholest-4-en-26-oyl-CoA <=> 3-Oxochol-4-en-24-oyl-CoA. 3,24-Dioxocholest-4-en-26-oyl-CoA + CoA <=> 3-Oxochol-4-en-24-oyl-CoA + Propanoyl-CoA (R13467, EC 2.3.1.16). Catalysed by acetyl-CoA acyltransferase: KMW28_02020.
  3,22-Dioxochol-4-en-24-oyl-CoA <=> 3-Oxopregnene-20-carboxyl-CoA. 3,22-Dioxochol-4-en-24-oyl-CoA + CoA <=> 3-Oxopregnene-20-carboxyl-CoA + Acetyl-CoA (R13471, EC 2.3.1.16). Catalysed by acetyl-CoA acyltransferase: KMW28_02020.
  3-[(3aS,4S,5R,7aS)-5-Hydroxy-7a-methyl-1-oxooctahydro-1H-inden-4-yl]-3-oxopropanoyl-CoA <=> (3aS,4S,5R,7aS)-5-Hydroxy-7a-methyl-1-oxooctahydro-1H-indene-4-carboxyl-CoA + Acetyl-CoA. 3-[(3aS,4S,5R,7aS)-5-Hydroxy-7a-methyl-1-oxooctahydro-1H-inden-4-yl]-3-oxopropanoyl-CoA + CoA <=> (3aS,4S,5R,7aS)-5-Hydroxy-7a-methyl-1-oxooctahydro-1H-indene-4-carboxyl-CoA + Acetyl-CoA (R13479, EC 2.3.1.16). Catalysed by acetyl-CoA acyltransferase: KMW28_02020.
  9-Carboxy-6-methyl-3,7-dioxononanoyl-CoA <=> 7-Carboxy-4-methyl-5-oxoheptanoyl-CoA. 9-Carboxy-6-methyl-3,7-dioxononanoyl-CoA + CoA <=> 7-Carboxy-4-methyl-5-oxoheptanoyl-CoA + Acetyl-CoA (R13483, EC 2.3.1.16). Catalysed by acetyl-CoA acyltransferase: KMW28_02020.

Other genes on the map:
  kduI (KMW28_19180): 5-dehydro-4-deoxy-D-glucuronate isomerase [K01815; EC 5.3.1.17]
  KMW28_07490: NapC/NirT family cytochrome c [K03532]
  KMW28_05665: 2Fe-2S iron-sulfur cluster binding domain-containing protein [K04755]
  KMW28_03460: cupin domain-containing protein [K26933; EC 4.2.99.25]

Modules complete in this genome:
  Pentose phosphate pathway, non-oxidative phase, fructose-6P => ribose-5P (M00007)
  Assimilatory sulfate reduction, sulfate => H2S (M00176)
  Galacturonate degradation, bacteria, galacturonate => pyruvate + glyceraldehyde-3P (M00631)
  Phosphate acetyltransferase-acetate kinase pathway, acetyl-CoA => acetate (M00579)
  CAM (Crassulacean acid metabolism), dark (M00168)

Related pathways:
  Glycolysis / Gluconeogenesis; Citrate cycle (TCA cycle); Pentose phosphate pathway; Pentose and glucuronate interconversions; Fructose and mannose metabolism; Ascorbate and aldarate metabolism; Purine metabolism; Glycine, serine and threonine metabolism; Lysine biosynthesis; Lysine degradation; Tyrosine metabolism; Phenylalanine metabolism; Chlorocyclohexane and chlorobenzene degradation; Benzoate degradation; Fluorobenzoate degradation; Inositol phosphate metabolism; Pyruvate metabolism; Toluene degradation; Chloroalkane and chloroalkene degradation; Glyoxylate and dicarboxylate metabolism; Nitrotoluene degradation; Styrene degradation; Methane metabolism; Carbon fixation by Calvin cycle; Other carbon fixation pathways; Vitamin B6 metabolism; Nicotinate and nicotinamide metabolism; Pinene, camphor and geraniol degradation; Nitrogen metabolism; Sulfur metabolism; Caprolactam degradation; Steroid degradation
